Universal-model-MNXref-balanced (pwendering/COMMIT): Reactions with no subsystem (part 9 of 79)
Organism: an organism or community that the file does not name
21233 reactions.

- diphosphate + 5,6-dihydrouridine 5'-monophosphate <-> 5,6-dihydrouracil + 5-phospho-alpha-D-ribose 1-diphosphate in the cytosol. MNXR108829_c, no gene assigned.
- H(+) + diphosphate + 2,4-Dioxotetrahydropyrimidine D-ribonucleotide <-> 5,6-dihydrouracil + 5-phospho-alpha-D-ribose 1-diphosphate in the cytosol. MNXR142601_c, no gene assigned.
- diphosphate + IMP <-> hypoxanthine + 5-phospho-alpha-D-ribose 1-diphosphate in the cytosol. MNXR100752_c, no gene assigned.
- hypoxanthine + dehypoxanthine futalosine <-> H2O + futalosine in the cytosol. MNXR99765_c, no gene assigned.
- CO2 + pyruvate + futalosine + 2 phosphate <-> H(+) + IMP + chorismate + phosphoenolpyruvate in the cytosol. MNXR99766_c, no gene assigned.
- IMP + NH4(+) <-> H(+) + AMP + H2O in the cytosol. MNXR95824_c, no gene assigned.
- IMP + NH4(+) + NADP(+) <-> 2 H(+) + GMP + NADPH in the cytosol. MNXR100382_c, no gene assigned.
- adenosylcob(III)inamide-GDP + alpha-ribazole 5'-phosphate <-> H(+) + GMP + Adenosylcobalamin-phosphate in the cytosol. MNXR95468_c, no gene assigned.
- GMP + MNXM90703 <-> H(+) + adenosylcob(III)inamide-GDP + alpha-ribazole in the cytosol. MNXR95469_c, no gene assigned.
- adenosylcob(III)inamide-GDP + alpha-ribazole 5'-phosphate <-> H(+) + GMP + adenosylcob(III)alamin 5'-phosphate in the cytosol. MNXR114472_c, no gene assigned.
- H(+) + GMP + oxidized coenzyme F420 <-> H2O + coenzyme F390-G in the cytosol. MNXR96649_c, no gene assigned.
- diphosphate + coenzyme F390-G <-> oxidized coenzyme F420 + GTP in the cytosol. MNXR96651_c, no gene assigned.
- H(+) + AMP + oxidized coenzyme F420 <-> H2O + coenzyme F390-A in the cytosol. MNXR96648_c, no gene assigned.
- diphosphate + coenzyme F390-A <-> ATP + oxidized coenzyme F420 in the cytosol. MNXR96650_c, no gene assigned.
- H(+) + GDP + oxidized coenzyme F420 + phosphate <-> oxidized coenzyme F420-1 + GTP + L-glutamate in the cytosol. MNXR100101_c, no gene assigned.
- H(+) + oxidized coenzyme F420-1 + GDP + phosphate <-> oxidized F420-0 + GTP + L-glutamate in the cytosol. MNXR100100_c, no gene assigned.
- 7,8-didemethyl-8-hydroxy-5-deazariboflavin + L-lactyl-2-diphospho-5'-guanosine <-> H(+) + GMP + oxidized F420-0 in the cytosol. MNXR101134_c, no gene assigned.
- H(+) + GMP <-> H2O + 3',5'-cyclic GMP in the cytosol. MNXR100078_c, no gene assigned.
- diphosphate + 3',5'-cyclic GMP <-> GTP in the cytosol. MNXR100463_c, no gene assigned.
- 2 H(+) + GMP + alpha-D-mannose 1-phosphate <-> H2O + GDP-alpha-D-mannose in the cytosol. MNXR100092_c, no gene assigned.
- H(+) + GDP + Man-beta1->4GlcNAc-beta1->4GlcNAc-PP-Dol <-> N,N'-diacetylchitobiosyldiphosphodolichol + GDP-alpha-D-mannose in the cytosol. MNXR96236_c, no gene assigned.
- H(+) + UDP + N,N'-diacetylchitobiosyldiphosphodolichol <-> UDP-N-acetyl-alpha-D-glucosamine + N-acetyl-alpha-D-glucosaminyldiphosphodolichol in the cytosol. MNXR100208_c, no gene assigned.
- Ksii core2 pre2 + UDP-N-acetyl-alpha-D-glucosamine <-> H(+) + Ksii core2 pre3 + UDP in the cytosol. MNXR95515_c, no gene assigned.
- Ksii core2 pre3 + UDP-alpha-D-galactose <-> H(+) + Ksii core2 pre4 + UDP in the cytosol. MNXR99815_c, no gene assigned.
- Ksii core2 pre4 + UDP-N-acetyl-alpha-D-glucosamine <-> H(+) + Ksii core2 pre5 + UDP in the cytosol. MNXR95516_c, no gene assigned.
- Ksii core2 pre5 + 3'-phosphoadenylyl sulfate <-> H(+) + Ksii core2 pre6 + adenosine 3',5'-bisphosphate in the cytosol. MNXR104194_c, no gene assigned.
- Ksii core2 pre6 + UDP-alpha-D-galactose <-> H(+) + Ksii core2 pre7 + UDP in the cytosol. MNXR99816_c, no gene assigned.
- Ksii core2 pre7 + UDP-N-acetyl-alpha-D-glucosamine <-> H(+) + Ksii core2 pre8 + UDP in the cytosol. MNXR95517_c, no gene assigned.
- Ksii core2 pre8 + 3'-phosphoadenylyl sulfate <-> H(+) + Ksii core2 pre9 + adenosine 3',5'-bisphosphate in the cytosol. MNXR104201_c, no gene assigned.
- Ksii core2 pre9 + UDP-alpha-D-galactose <-> H(+) + Ksii core2 pre10 + UDP in the cytosol. MNXR99817_c, no gene assigned.
- 3,3'-diiodothyronine + 3'-phosphoadenylyl sulfate <-> H(+) + 3,3'-diiodo-L-thyronine 4'-O-sulfate + adenosine 3',5'-bisphosphate in the cytosol. MNXR103478_c, no gene assigned.
- 3,3'-diiodo-L-thyronine 4'-O-sulfate + H2O <-> H(+) + 3,3'-diiodothyronine + sulfate in the cytosol. MNXR103477_c, no gene assigned.
- 3,3'-diiodothyronine + UDP-alpha-D-glucuronate <-> H(+) + 3,3'-diiodo-L-thyronine-beta-D-glucuronoside + UDP in the cytosol. MNXR103485_c, no gene assigned.
- 3,3'-diiodothyronine + 3'-phosphoadenylyl sulfate <-> H(+) + 3,3'-diiodo-L-thyronine sulfate + adenosine 3',5'-bisphosphate in the cytosol. MNXR124700_c, no gene assigned.
- Psychosine(1+); Galactosylsphingosine + 3'-phosphoadenylyl sulfate <-> H(+) + adenosine 3',5'-bisphosphate + psychosine sulfate in the cytosol. MNXR103721_c, no gene assigned.
- Galactosyl glucosyl ceramide + 3'-phosphoadenylyl sulfate <-> H(+) + adenosine 3',5'-bisphosphate + beta-D-3-sulfogalactosyl-(1->4)-beta-D-glucosyl-(11')-N-acylsphing-4-enine in the cytosol. MNXR103722_c, no gene assigned.
- Cs c,d,e pre1 + 3'-phosphoadenylyl sulfate <-> H(+) + Cs d pre2 + adenosine 3',5'-bisphosphate in the cytosol. MNXR104155_c, no gene assigned.
- Cs d pre2 + UDP-alpha-D-glucuronate <-> H(+) + Cs d pre3 + UDP in the cytosol. MNXR100168_c, no gene assigned.
- Cs d pre3 + UDP-N-acetyl-alpha-D-glucosamine <-> H(+) + Cs d pre4 + UDP in the cytosol. MNXR99999_c, no gene assigned.
- Cs d pre4 + 3'-phosphoadenylyl sulfate <-> H(+) + Cs d pre5 + adenosine 3',5'-bisphosphate in the cytosol. MNXR104196_c, no gene assigned.
- Cs d pre5 + 3'-phosphoadenylyl sulfate <-> H(+) + adenosine 3',5'-bisphosphate + Cspg d in the cytosol. MNXR104156_c, no gene assigned.
- Cs b pre5 + 3'-phosphoadenylyl sulfate <-> H(+) + adenosine 3',5'-bisphosphate + Cspg b in the cytosol. MNXR104157_c, no gene assigned.
- 2 H(+) + Cs a,b,e pre1 + 2 adenosine 3',5'-bisphosphate <-> 2 3'-phosphoadenylyl sulfate + Cs pre in the cytosol. MNXR104173_c, no gene assigned.
- H(+) + Cs e pre5a + adenosine 3',5'-bisphosphate <-> 3'-phosphoadenylyl sulfate + Cs e pre4 in the cytosol. MNXR104175_c, no gene assigned.
- Cs c,d,e pre1 + 2 3'-phosphoadenylyl sulfate <-> 2 H(+) + 2 adenosine 3',5'-bisphosphate + Cs e pre2 in the cytosol. MNXR104176_c, no gene assigned.
- Cs e pre5b + 3'-phosphoadenylyl sulfate <-> H(+) + adenosine 3',5'-bisphosphate + Cspg e in the cytosol. MNXR104177_c, no gene assigned.
- Cs b pre4 + 3'-phosphoadenylyl sulfate <-> H(+) + Cs b pre5 + adenosine 3',5'-bisphosphate in the cytosol. MNXR104178_c, no gene assigned.
- 2 H(+) + Cs c,d,e pre1 + 2 adenosine 3',5'-bisphosphate <-> 2 3'-phosphoadenylyl sulfate + Cs pre in the cytosol. MNXR104193_c, no gene assigned.
- Cs a,b,e pre1 + 2 3'-phosphoadenylyl sulfate <-> 2 H(+) + 2 adenosine 3',5'-bisphosphate + Cs e pre2 in the cytosol. MNXR104197_c, no gene assigned.
- Cs e pre5a + 3'-phosphoadenylyl sulfate <-> H(+) + adenosine 3',5'-bisphosphate + Cspg e in the cytosol. MNXR104198_c, no gene assigned.
- H(+) + Cs e pre5b + adenosine 3',5'-bisphosphate <-> 3'-phosphoadenylyl sulfate + Cs e pre4 in the cytosol. MNXR104199_c, no gene assigned.
- Ksi pre4 + 3'-phosphoadenylyl sulfate <-> H(+) + Ksi pre5 + adenosine 3',5'-bisphosphate in the cytosol. MNXR104203_c, no gene assigned.
- Ksi pre5 + UDP-alpha-D-galactose <-> H(+) + Ksi pre6 + UDP in the cytosol. MNXR99819_c, no gene assigned.
- Ksi pre6 + UDP-N-acetyl-alpha-D-glucosamine <-> H(+) + Ksi pre7 + UDP in the cytosol. MNXR95520_c, no gene assigned.
- Ksi pre7 + 3'-phosphoadenylyl sulfate <-> H(+) + Ksi pre8 + adenosine 3',5'-bisphosphate in the cytosol. MNXR104204_c, no gene assigned.
- Ksi pre8 + UDP-alpha-D-galactose <-> H(+) + Ksi pre9 + UDP in the cytosol. MNXR99820_c, no gene assigned.
- Ksi pre9 + UDP-N-acetyl-alpha-D-glucosamine <-> H(+) + Ksi pre10 + UDP in the cytosol. MNXR95521_c, no gene assigned.
- Ksi pre10 + 3'-phosphoadenylyl sulfate <-> H(+) + Ksi pre11 + adenosine 3',5'-bisphosphate in the cytosol. MNXR104205_c, no gene assigned.
- Ksi pre11 + UDP-alpha-D-galactose <-> H(+) + Ksi pre12 + UDP in the cytosol. MNXR99821_c, no gene assigned.
- Ksi pre12 + UDP-N-acetyl-alpha-D-glucosamine <-> H(+) + Ksi pre13 + UDP in the cytosol. MNXR95522_c, no gene assigned.
- Ksi pre13 + 3'-phosphoadenylyl sulfate <-> H(+) + Ksi pre14 + adenosine 3',5'-bisphosphate in the cytosol. MNXR104206_c, no gene assigned.
- Ksi pre14 + UDP-alpha-D-galactose <-> H(+) + Ksi pre15 + UDP in the cytosol. MNXR99802_c, no gene assigned.
- Ksi pre15 + UDP-N-acetyl-alpha-D-glucosamine <-> H(+) + Ksi pre16 + UDP in the cytosol. MNXR95523_c, no gene assigned.
- Ksi pre16 + 3'-phosphoadenylyl sulfate <-> H(+) + Ksi pre17 + adenosine 3',5'-bisphosphate in the cytosol. MNXR104207_c, no gene assigned.
- Ksi pre17 + UDP-alpha-D-galactose <-> H(+) + Ksi pre18 + UDP in the cytosol. MNXR99803_c, no gene assigned.
- alpha,alpha-trehalose + 3'-phosphoadenylyl sulfate <-> H(+) + 2-O-sulfo-alpha,alpha-trehalose + adenosine 3',5'-bisphosphate in the cytosol. MNXR104928_c, no gene assigned.
- CoA + 2'-stearoyl-2-O-sulfo-alpha,alpha-trehalose <-> octadecanoyl-CoA + 2-O-sulfo-alpha,alpha-trehalose in the cytosol. MNXR120840_c, no gene assigned.
- H(+) + NADPH + (2E)-octadecenoyl-CoA <-> octadecanoyl-CoA + NADP(+) in the cytosol. MNXR97895_c, no gene assigned.
- H(+) + CoA + octadecanoate <-> H2O + octadecanoyl-CoA in the cytosol. MNXR99133_c, no gene assigned.
- diphosphate + AMP + octadecanoyl-CoA <-> CoA + octadecanoate + ATP in the cytosol. MNXR99164_c, no gene assigned.
- Octadecanoyl-phosphate (n-C18:0) + H2O <-> 2 H(+) + octadecanoate + phosphate in the cytosol. MNXR95881_c, no gene assigned.
- CoA + CO2 + H2O + eicosanoate + 2 NADP(+) <-> 3 H(+) + octadecanoate + malonyl-CoA + 2 NADPH in the cytosol. MNXR99409_c, no gene assigned.
- Tetracosanoate n C240 + 3 CoA + 3 CO2 + 3 H2O + 6 NADP(+) <-> 9 H(+) + octadecanoate + 3 malonyl-CoA + 6 NADPH in the cytosol. MNXR99410_c, no gene assigned.
- H(+) + octadecanoate + sn-glycerol 3-phosphate <-> H2O + 1-octadecanoyl-sn-glycero-3-phosphate in the cytosol. MNXR101146_c, no gene assigned.
- Octadecanoyl-phosphate (n-C18:0) + sn-glycerol 3-phosphate <-> H(+) + 1-octadecanoyl-sn-glycero-3-phosphate + phosphate in the cytosol. MNXR95874_c, no gene assigned.
- H(+) + octadecanoate + 1-octadecanoyl-sn-glycero-3-phosphate <-> H2O + 1,2-dioctadecanoyl-sn-glycero-3-phosphate in the cytosol. MNXR102994_c, no gene assigned.
- 2 H(+) + CMP + 1,2-dioctadecanoyl-sn-glycero-3-phosphate <-> H2O + 1,2-dioctadecanoyl-sn-glycero-3-cytidine 5'-diphosphate in the cytosol. MNXR96506_c, no gene assigned.
- diphosphate + 1,2-dioctadecanoyl-sn-glycero-3-cytidine 5'-diphosphate <-> H(+) + 1,2-dioctadecanoyl-sn-glycero-3-phosphate + CTP in the cytosol. MNXR97160_c, no gene assigned.
- H(+) + 1,2-dioctadecanoyl-sn-glycero-3-phosphate + phosphatidylglycerol (dioctadecanoyl, n-C18:0) <-> H2O + Cardiolipin (tetraoctadecanoyl, n-C18:0) in the cytosol. MNXR96779_c, no gene assigned.
- Cardiolipin (tetraoctadecanoyl, n-C18:0) + glycerol <-> 2 phosphatidylglycerol (dioctadecanoyl, n-C18:0) in the cytosol. MNXR96787_c, no gene assigned.
- H2O + phosphatidylglycerophosphate (dioctadecanoyl, n-C18:0) <-> phosphatidylglycerol (dioctadecanoyl, n-C18:0) + phosphate in the cytosol. MNXR102566_c, no gene assigned.
- H(+) + 2-acyl-sn-glycero-3-phosphoglycerol (n-C18:0) + octadecanoate <-> H2O + phosphatidylglycerol (dioctadecanoyl, n-C18:0) in the cytosol. MNXR102986_c, no gene assigned.
- H(+) + octadecanoate + 1-octadecanoyl-sn-glycero-3-phospho-(1'-sn-glycerol) <-> H2O + phosphatidylglycerol (dioctadecanoyl, n-C18:0) in the cytosol. MNXR103008_c, no gene assigned.
- H(+) + 1,2-dioctadecanoyl-sn-glycero-3-phosphate + ADP <-> ATP + 1,2-Diacyl-sn-glycerol (dioctadecanoyl, n-C18:0) in the cytosol. MNXR97098_c, no gene assigned.
- H(+) + 1,2-Diacyl-3-beta-D-galactosyl-sn-glycerol (n-C18 0) + UDP <-> 1,2-Diacyl-sn-glycerol (dioctadecanoyl, n-C18:0) + UDP-alpha-D-galactose in the cytosol. MNXR101516_c, no gene assigned.
- H2O + 1,2-dioctadecanoyl-sn-glycero-3-phosphate <-> 1,2-Diacyl-sn-glycerol (dioctadecanoyl, n-C18:0) + phosphate in the cytosol. MNXR102354_c, no gene assigned.
- H(+) + Sulfoquinovosyldiacylglycerol (n-C18 0) + UDP <-> H2O + UDP-alpha-D-6-sulfoquinovose + 1,2-Diacyl-sn-glycerol (dioctadecanoyl, n-C18:0) in the cytosol. MNXR104509_c, no gene assigned.
- H(+) + Sulfoquinovosyldiacylglycerol (n-C16 0) + UDP <-> H2O + 1,2-Diacyl-sn-glycerol (dihexadecanoyl, n-C16:0) + UDP-alpha-D-6-sulfoquinovose in the cytosol. MNXR104507_c, no gene assigned.
- H(+) + 1,2-dihexadecanoyl-sn-glycero-3-phosphate + ADP <-> ATP + 1,2-Diacyl-sn-glycerol (dihexadecanoyl, n-C16:0) in the cytosol. MNXR97094_c, no gene assigned.
- H(+) + 1,2-Diacyl-3-beta-D-galactosyl-sn-glycerol (n-C16) + UDP <-> 1,2-Diacyl-sn-glycerol (dihexadecanoyl, n-C16:0) + UDP-alpha-D-galactose in the cytosol. MNXR101514_c, no gene assigned.
- 1,2-dihexadecanoyl-sn-glycero-3-phosphate + H2O <-> 1,2-Diacyl-sn-glycerol (dihexadecanoyl, n-C16:0) + phosphate in the cytosol. MNXR102350_c, no gene assigned.
- Phosphatidyl 1D myo inositol + H2O <-> H(+) + 1,2-Diacyl-sn-glycerol (dihexadecanoyl, n-C16:0) + 1D-myo-inositol 1-phosphate in the cytosol. MNXR102900_c, no gene assigned.
- Mi13p + H2O <-> 1D-myo-inositol 1-phosphate + phosphate in the cytosol. MNXR101563_c, no gene assigned.
- Mi14p + H2O <-> 1D-myo-inositol 1-phosphate + phosphate in the cytosol. MNXR101567_c, no gene assigned.
- myo-inositol + phosphate <-> H2O + 1D-myo-inositol 1-phosphate in the cytosol. MNXR101570_c, no gene assigned.
- D-glucopyranose 6-phosphate <-> 1D-myo-inositol 1-phosphate in the cytosol. MNXR101571_c, no gene assigned.
- H2O + 1D-myo-inositol 1,3-biphosphate <-> 1D-myo-inositol 1-phosphate + phosphate in the cytosol. MNXR108098_c, no gene assigned.
- sn-glycero-3-phospho-1D-myo-inositol + H2O <-> H(+) + 1D-myo-inositol 1-phosphate + glycerol in the cytosol. MNXR108099_c, no gene assigned.
- H(+) + a 1,2-diacyl-sn-glycerol + 1D-myo-inositol 1-phosphate <-> H2O + a 1,2-diacyl-sn-glycero-3-phospho-(1D-myo-inositol) in the cytosol. MNXR108100_c, no gene assigned.
- myo-inositol + a CDP-1,2-diacyl-sn-glycerol <-> H(+) + CMP + a 1,2-diacyl-sn-glycero-3-phospho-(1D-myo-inositol) in the cytosol. MNXR96545_c, no gene assigned.
- a 1,2-diacyl-sn-glycero-3-phospho-(1D-myo-inositol 3-phosphate) + H2O <-> a 1,2-diacyl-sn-glycero-3-phospho-(1D-myo-inositol) + phosphate in the cytosol. MNXR102705_c, no gene assigned.
- 1,2-diacyl-sn-glycero-3-phospho-(1D-myo-inositol 4-phosphate) + H2O <-> a 1,2-diacyl-sn-glycero-3-phospho-(1D-myo-inositol) + phosphate in the cytosol. MNXR102764_c, no gene assigned.
- H(+) + a 1,2-diacyl-sn-glycero-3-phospho-(1D-myo-inositol 3-phosphate) + ADP <-> ATP + a 1,2-diacyl-sn-glycero-3-phospho-(1D-myo-inositol) in the cytosol. MNXR102824_c, no gene assigned.
- H(+) + 1,2-diacyl-sn-glycero-3-phospho-(1D-myo-inositol 4-phosphate) + ADP <-> ATP + a 1,2-diacyl-sn-glycero-3-phospho-(1D-myo-inositol) in the cytosol. MNXR102843_c, no gene assigned.
- H(+) + a 1,2-diacyl-sn-glycero-3-phospho-(1D-myo-inositol-5-phosphate) + ADP <-> ATP + a 1,2-diacyl-sn-glycero-3-phospho-(1D-myo-inositol) in the cytosol. MNXR102845_c, no gene assigned.
- H2O + a 1,2-diacyl-sn-glycero-3-phospho-(1D-myo-inositol-5-phosphate) <-> a 1,2-diacyl-sn-glycero-3-phospho-(1D-myo-inositol) + phosphate in the cytosol. MNXR103512_c, no gene assigned.
- 1D-myo-inositol 1,2-cyclic phosphate + a 1,2-diacyl-sn-glycerol <-> a 1,2-diacyl-sn-glycero-3-phospho-(1D-myo-inositol) in the cytosol. MNXR108121_c, no gene assigned.
- H(+) + a fatty acid + 1-acyl-sn-glycero-3-phospho-(1D-myo-inositol) <-> H2O + a 1,2-diacyl-sn-glycero-3-phospho-(1D-myo-inositol) in the cytosol. MNXR125947_c, no gene assigned.
- 2 H(+) + sn-glycero-3-phospho-1D-myo-inositol + 2 a fatty acid <-> 2 H2O + a 1,2-diacyl-sn-glycero-3-phospho-(1D-myo-inositol) in the cytosol. MNXR126579_c, no gene assigned.
- sn-glycero-3-phospho-1D-myo-inositol + a 1,2-diacyl-sn-glycero-3-phospho-(1D-myo-inositol) <-> 2 1-acyl-sn-glycero-3-phospho-(1D-myo-inositol) in the cytosol. MNXR126595_c, no gene assigned.
- H(+) + sn-glycero-3-phospho-1D-myo-inositol + a fatty acid <-> H2O + 1-acyl-sn-glycero-3-phospho-(1D-myo-inositol) in the cytosol. MNXR126580_c, no gene assigned.
- CoA + a 1,2-diacyl-sn-glycero-3-phospho-(1D-myo-inositol) <-> an acyl-CoA + 1-acyl-sn-glycero-3-phospho-(1D-myo-inositol) in the cytosol. MNXR126597_c, no gene assigned.
- CoA + GTP + a fatty acid <-> GDP + an acyl-CoA + phosphate in the cytosol. MNXR106512_c, no gene assigned.
- H(+) + CoA + an N-acylglycine <-> glycine + an acyl-CoA in the cytosol. MNXR106513_c, no gene assigned.
- NH4(+) + H2O2 + glyoxylate <-> H2O + glycine + O2 in the cytosol. MNXR100352_c, no gene assigned.
- L-proline + glycine <-> glycyl-L-proline + H2O in the cytosol. MNXR100360_c, no gene assigned.
- glycyl-L-proline 2-naphthylamide + H2O <-> H(+) + glycyl-L-proline + 2-naphthylamine in the cytosol. MNXR131754_c, no gene assigned.
- L-alanyl-L-alanine 2-naphthylamide + H2O <-> H(+) + Ala-Ala + 2-naphthylamine in the cytosol. MNXR141569_c, no gene assigned.
- Gly-Ala-Ala + H2O <-> glycine + Ala-Ala in the cytosol. MNXR141430_c, no gene assigned.
- 2-oxoglutarate + glycine <-> glyoxylate + L-glutamate in the cytosol. MNXR100364_c, no gene assigned.
- CO2 + 2-hydroxy-3-oxopropanoate <-> H(+) + 2 glyoxylate in the cytosol. MNXR100303_c, no gene assigned.
- 2 H(+) + NADH + oxalate <-> H2O + glyoxylate + NAD(+) in the cytosol. MNXR100304_c, no gene assigned.
- H(+) + H2O2 + oxalate <-> H2O + O2 + glyoxylate in the cytosol. MNXR100305_c, no gene assigned.
- H(+) + NADH + glyoxylate <-> glycolate + NAD(+) in the cytosol. MNXR100331_c, no gene assigned.
- 2 H(+) + NADH + glycolate <-> H2O + glycolaldehyde + NAD(+) in the cytosol. MNXR100060_c, no gene assigned.
- 2 5-amino-1-(5-phospho-D-ribosyl)imidazole + 2 H2O <-> 2 H(+) + 2 glycolaldehyde + O2 + 2 4-amino-5-hydroxymethyl-2-methylpyrimidine + 2 phosphate in the cytosol. MNXR95633_c, no gene assigned.
- glycolaldehyde + 6-hydroxymethyl-7,8-dihydropterin <-> 7,8-dihydromonapterin in the cytosol. MNXR97415_c, no gene assigned.
- 7,8-dihydroneopterin <-> 7,8-dihydromonapterin in the cytosol. MNXR128311_c, no gene assigned.
- glycolaldehyde + dihydroxyacetone phosphate <-> L-xylulose 1-phosphate in the cytosol. MNXR99462_c, no gene assigned.
- L-xylulose + ATP <-> H(+) + L-xylulose 1-phosphate + ADP in the cytosol. MNXR139076_c, no gene assigned.
- CO2 + glycolaldehyde <-> H(+) + 3-hydroxypyruvate in the cytosol. MNXR100700_c, no gene assigned.
- D-glycerate + NAD(+) <-> H(+) + NADH + 3-hydroxypyruvate in the cytosol. MNXR100325_c, no gene assigned.
- D-glycerate + NADP(+) <-> H(+) + 3-hydroxypyruvate + NADPH in the cytosol. MNXR100336_c, no gene assigned.
- 3-hydroxypyruvate <-> 2-hydroxy-3-oxopropanoate in the cytosol. MNXR100692_c, no gene assigned.
- pyruvate + 2-hydroxy-3-oxopropanoate <-> 5-dehydro-4-deoxy-D-glucarate in the cytosol. MNXR100219_c, no gene assigned.
- CO2 + 2 5 Dioxopentanoate + H2O <-> H(+) + 5-dehydro-4-deoxy-D-glucarate in the cytosol. MNXR97069_c, no gene assigned.
- galactarate <-> H2O + 5-dehydro-4-deoxy-D-glucarate in the cytosol. MNXR99955_c, no gene assigned.
- CO2 + H2O + 2,5-dioxopentanoate <-> H(+) + 5-dehydro-4-deoxy-D-glucarate in the cytosol. MNXR107425_c, no gene assigned.
- D-galactaro-1,4-lactone <-> H(+) + 5-dehydro-4-deoxy-D-glucarate in the cytosol. MNXR114162_c, no gene assigned.
- H2O + 5-dehydro-4-deoxy-D-glucarate <-> L-altrarate in the cytosol. MNXR114377_c, no gene assigned.
- D-glucaro-1,4-lactone <-> H(+) + 5-dehydro-4-deoxy-D-glucarate in the cytosol. MNXR114384_c, no gene assigned.
- L-idarate <-> H2O + 5-dehydro-4-deoxy-D-glucarate in the cytosol. MNXR133639_c, no gene assigned.
- D-glycerate + NAD(+) <-> H(+) + NADH + 2-hydroxy-3-oxopropanoate in the cytosol. MNXR100682_c, no gene assigned.
- D-glycerate + NADP(+) <-> H(+) + 2-hydroxy-3-oxopropanoate + NADPH in the cytosol. MNXR107151_c, no gene assigned.
- pyruvate + 2-hydroxy-3-oxopropanoate <-> 2-dehydro-3-deoxy-D-glucarate in the cytosol. MNXR108070_c, no gene assigned.
- H2O + 2-dehydro-3-deoxy-D-glucarate <-> D-glucarate in the cytosol. MNXR111637_c, no gene assigned.
- 2 H(+) + NADH + D-glucarate <-> H2O + D-glucuronate + NAD(+) in the cytosol. MNXR112870_c, no gene assigned.
- D-glucuronate + Cs c deg3 <-> H2O + Cs c deg2 in the cytosol. MNXR100159_c, no gene assigned.
- Cs c deg1 + H2O <-> N-acetyl-D-galactosamine + Cs c deg2 in the cytosol. MNXR101830_c, no gene assigned.
- Cs b deg1 + H2O <-> N-acetyl-D-galactosamine + Cs b deg2 in the cytosol. MNXR101829_c, no gene assigned.
- Cs c deg4 + H2O <-> N-acetyl-D-galactosamine + Cs c deg5 in the cytosol. MNXR101831_c, no gene assigned.
- Cs d deg1 + H2O <-> N-acetyl-D-galactosamine + Cs d deg2 in the cytosol. MNXR101832_c, no gene assigned.
- Cs d deg5 + H2O <-> N-acetyl-D-galactosamine + Cs d deg6 in the cytosol. MNXR101833_c, no gene assigned.
- Cs e deg2 + H2O <-> N-acetyl-D-galactosamine + Cs e deg3 in the cytosol. MNXR101834_c, no gene assigned.
- Cs e deg6 + H2O <-> N-acetyl-D-galactosamine + Cs e deg7 in the cytosol. MNXR101835_c, no gene assigned.
- H(+) + N-acetyl-D-galactosamine + sulfate + Cs b deg2 <-> 2 H2O + Cs b in the cytosol. MNXR101850_c, no gene assigned.
- Ser Gly FSLASH Ala X Gly + Cs b <-> H2O + Cspg b in the cytosol. MNXR96922_c, no gene assigned.
- H(+) + Cs b deg1 + sulfate <-> H2O + Cs b in the cytosol. MNXR104181_c, no gene assigned.
- H(+) + N-acetyl-D-galactosamine + sulfate + Cs c deg2 <-> 2 H2O + Cs c in the cytosol. MNXR101851_c, no gene assigned.
- Ser Gly FSLASH Ala X Gly + Cs c <-> H2O + Cspg c in the cytosol. MNXR96923_c, no gene assigned.
- H(+) + Cs c deg1 + sulfate <-> H2O + Cs c in the cytosol. MNXR104229_c, no gene assigned.
- H(+) + N-acetyl-D-galactosamine + sulfate + Cs c deg5 <-> 2 H2O + Cs c deg3 in the cytosol. MNXR101852_c, no gene assigned.
- H(+) + Cs c deg4 + sulfate <-> H2O + Cs c deg3 in the cytosol. MNXR104230_c, no gene assigned.
- H(+) + N-acetyl-D-galactosamine + sulfate + Cs d deg2 <-> 2 H2O + Cs d in the cytosol. MNXR101853_c, no gene assigned.
- Ser Gly FSLASH Ala X Gly + Cs d <-> H2O + Cspg d in the cytosol. MNXR96924_c, no gene assigned.
- H(+) + Cs d deg1 + sulfate <-> H2O + Cs d in the cytosol. MNXR104231_c, no gene assigned.
- H(+) + N-acetyl-D-galactosamine + sulfate + Cs d deg6 <-> 2 H2O + Cs d deg4 in the cytosol. MNXR101854_c, no gene assigned.
- Cs d deg3 + H2O <-> D-glucuronate + Cs d deg4 in the cytosol. MNXR100160_c, no gene assigned.
- D-glucuronate + Cs e deg4 <-> H2O + Cs e deg3 in the cytosol. MNXR100161_c, no gene assigned.
- 2 H(+) + N-acetyl-D-galactosamine + 2 sulfate + Cs e deg3 <-> 3 H2O + Cs e in the cytosol. MNXR101855_c, no gene assigned.
- Ser Gly FSLASH Ala X Gly + Cs e <-> H2O + Cspg e in the cytosol. MNXR96925_c, no gene assigned.
- H(+) + Cs e deg1 + sulfate <-> H2O + Cs e in the cytosol. MNXR104182_c, no gene assigned.
- Xylan (4 backbone units, 1 glcur side chain) + H2O <-> D-glucuronate + xylotetraose in the cytosol. MNXR100232_c, no gene assigned.
- D-fructuronate <-> D-glucuronate in the cytosol. MNXR100468_c, no gene assigned.
- L-gulonate + NADP(+) <-> H(+) + D-glucuronate + NADPH in the cytosol. MNXR100472_c, no gene assigned.
- 1-phospho-alpha-D-glucuronate + H2O <-> D-glucuronate + phosphate in the cytosol. MNXR100480_c, no gene assigned.
- myo-inositol + O2 <-> H(+) + H2O + D-glucuronate in the cytosol. MNXR100839_c, no gene assigned.
- Hs deg25 + 3 H2O <-> D-glucuronate + D-xylose + 2 alpha-D-galactose in the cytosol. MNXR101071_c, no gene assigned.
- H(+) + D-glucuronate + D-xylose + 2 alpha-D-galactose + sulfate <-> 4 H2O + Cs c deg5 in the cytosol. MNXR101073_c, no gene assigned.
- H(+) + sulfate + Cs c deg5 <-> H2O + Cs d deg6 in the cytosol. MNXR104163_c, no gene assigned.
- 2 H(+) + D-glucuronate + D-xylose + 2 alpha-D-galactose + 2 sulfate <-> 5 H2O + Cs e deg7 in the cytosol. MNXR101074_c, no gene assigned.
- 2 H(+) + N-acetyl-D-galactosamine + 2 sulfate + Cs e deg7 <-> 3 H2O + Cs e deg4 in the cytosol. MNXR101856_c, no gene assigned.
- H(+) + Cs e deg5 + sulfate <-> H2O + Cs e deg4 in the cytosol. MNXR104183_c, no gene assigned.
- Gama-CEHC-glucuronide + H2O <-> H(+) + Gama-carboxyethyl-hydroxychroman + D-glucuronate in the cytosol. MNXR103697_c, no gene assigned.
- Gama-carboxyethyl-hydroxychroman + UDP-alpha-D-glucuronate <-> Gama-CEHC-glucuronide + UDP in the cytosol. MNXR103668_c, no gene assigned.
- H(+) + UDP + D-glucuronate <-> H2O + UDP-alpha-D-glucuronate in the cytosol. MNXR105069_c, no gene assigned.
- H(+) + Cs e pre3 + UDP <-> Cs e pre2 + UDP-alpha-D-glucuronate in the cytosol. MNXR100169_c, no gene assigned.
- Hs pre1 + UDP-alpha-D-glucuronate <-> H(+) + Hs pre2 + UDP in the cytosol. MNXR100170_c, no gene assigned.
- Hs pre2 + UDP-N-acetyl-alpha-D-glucosamine <-> H(+) + Hs pre3 + UDP in the cytosol. MNXR100202_c, no gene assigned.
- Hs pre3 + UDP-alpha-D-glucuronate <-> H(+) + Hs pre4 + UDP in the cytosol. MNXR100171_c, no gene assigned.
- Hs pre4 + UDP-N-acetyl-alpha-D-glucosamine <-> H(+) + Hs pre5 + UDP in the cytosol. MNXR100203_c, no gene assigned.
- Hs pre5 + UDP-alpha-D-glucuronate <-> H(+) + Hs pre6 + UDP in the cytosol. MNXR100172_c, no gene assigned.
- Hs pre6 + UDP-N-acetyl-alpha-D-glucosamine <-> H(+) + Hs pre7 + UDP in the cytosol. MNXR100204_c, no gene assigned.
- Hs pre7 + UDP-alpha-D-glucuronate <-> H(+) + Hs pre8 + UDP in the cytosol. MNXR100173_c, no gene assigned.
- Hs pre8 + UDP-N-acetyl-alpha-D-glucosamine <-> H(+) + Hs pre9 + UDP in the cytosol. MNXR100205_c, no gene assigned.
- Tryptophanyl-beta-D-glucuronide + UDP <-> UDP-alpha-D-glucuronate + L-tryptophan in the cytosol. MNXR100233_c, no gene assigned.
- H(+) + 3',5'-diiodo-L-thyronine-beta-D-glucuronoside + UDP <-> UDP-alpha-D-glucuronate + 3',5'-diiodo-L-thyronine in the cytosol. MNXR103481_c, no gene assigned.
- Thyox L + UDP-alpha-D-glucuronate <-> H(+) + 3,5,3',5'-tetraiodo-L-thyronine-beta-D-glucuronoside + UDP in the cytosol. MNXR103482_c, no gene assigned.
- H(+) + 3,3',5'-triiodo-L-thyronine-beta-D-glucuronoside + UDP <-> 3,3',5'-triiodothyronine + UDP-alpha-D-glucuronate in the cytosol. MNXR103483_c, no gene assigned.
- H(+) + adenosine 3',5'-bisphosphate + 3,3',5-triiodo-L-thyronine sulfate <-> 3'-phosphoadenylyl sulfate + 3,3',5'-triiodothyronine in the cytosol. MNXR124702_c, no gene assigned.
- Triodthy + 3'-phosphoadenylyl sulfate <-> H(+) + Triodthysuf + adenosine 3',5'-bisphosphate in the cytosol. MNXR104937_c, no gene assigned.
- Tststerone + 3'-phosphoadenylyl sulfate <-> H(+) + Tststerones + adenosine 3',5'-bisphosphate in the cytosol. MNXR104957_c, no gene assigned.
- H(+) + Tymsf + adenosine 3',5'-bisphosphate <-> 3'-phosphoadenylyl sulfate + tyramine in the cytosol. MNXR104984_c, no gene assigned.
- H(+) + 17beta-estradiol 3-sulfate + adenosine 3',5'-bisphosphate <-> 17beta-estradiol + 3'-phosphoadenylyl sulfate in the cytosol. MNXR106567_c, no gene assigned.
- H(+) + 17beta-estradiol + O2 + NADPH <-> H2O + 2-hydroxy-17beta-estradiol + NADP(+) in the cytosol. MNXR103767_c, no gene assigned.
- H(+) + NADH + 17beta-estradiol + O2 <-> H2O + 2-hydroxy-17beta-estradiol + NAD(+) in the cytosol. MNXR107940_c, no gene assigned.
- H(+) + FMN + H2O + 2-hydroxy-17beta-estradiol <-> FMNH2 + 17beta-estradiol + O2 in the cytosol. MNXR128641_c, no gene assigned.
- (6R)-5,10-methylenetetrahydrofolate + FMNH2 + dUMP <-> H(+) + FMN + dTMP + (6S)-5,6,7,8-tetrahydrofolate in the cytosol. MNXR104891_c, no gene assigned.
- 2 H(+) + nitrite + FMN + H2O + acetaldehyde <-> FMNH2 + nitroethane + O2 in the cytosol. MNXR106342_c, no gene assigned.
- 2 H(+) + sulfite + FMN + H2O + an aldehyde <-> FMNH2 + O2 + an alkanesulfonate in the cytosol. MNXR110898_c, no gene assigned.
- H(+) + (S)-mandelate + FMN <-> FMNH2 + phenylglyoxylate in the cytosol. MNXR111259_c, no gene assigned.
- gamma-L-Glutamyl-4-aminobutyryl-[acp] + FMNH2 + O2 <-> H(+) + gamma-L-Glutamyl-4-amino-2-hydroxybutyryl-[acp] + FMN + H2O in the cytosol. MNXR112399_c, no gene assigned.
- gamma-L-Glutamyl-4-amino-2-hydroxybutyryl-[acp] + ribostamycin <-> H(+) + gamma-L-glutamyl-butirosin B + holo-[acyl-carrier protein] in the cytosol. MNXR112400_c, no gene assigned.
- butirosin B + 5-oxo-L-proline <-> gamma-L-glutamyl-butirosin B in the cytosol. MNXR139651_c, no gene assigned.
- H(+) + hexadecanoate + holo-[acyl-carrier protein] <-> H2O + palmitoyl-[acyl-carrier protein] in the cytosol. MNXR107135_c, no gene assigned.
- H(+) + NADH + trans-Hexadec-2-enoyl-[acp] <-> NAD(+) + palmitoyl-[acyl-carrier protein] in the cytosol. MNXR109258_c, no gene assigned.
- H(+) + trans-Hexadec-2-enoyl-[acp] + NADPH <-> NADP(+) + palmitoyl-[acyl-carrier protein] in the cytosol. MNXR109259_c, no gene assigned.
- H(+) + thymine + NADPH <-> NADP(+) + 5,6-dihydrothymine in the cytosol. MNXR97815_c, no gene assigned.
- H(+) + 3,8-divinyl chlorophyllide a + NADPH <-> NADP(+) + chlorophyllide a in the cytosol. MNXR97824_c, no gene assigned.
- H(+) + (2E)-Octenoyl-[acp] + NADPH <-> NADP(+) + Octanoyl-ACP (n-C8:0ACP) in the cytosol. MNXR97868_c, no gene assigned.
- H(+) + ethanol + O2 + NADPH <-> 2 H2O + NADP(+) + acetaldehyde in the cytosol. MNXR97979_c, no gene assigned.
- 2 H(+) + FAD + NADPH <-> FADH2 + NADP(+) in the cytosol. MNXR99216_c, no gene assigned.
- H(+) + O2 + octa-methyl tetracontatricosanoic acid (C34:0, 8 methyl-branched carbons) + NADPH <-> H2O + NADP(+) + 10 hydroxy octa-methyl tetracontatricosanoic acid (C34:0, 8 methyl-branched carbons, 1 hydroxylated carbon) in the cytosol. MNXR99234_c, no gene assigned.
- NADH + acetyl-CoA + FADH2 + NADP(+) + Arachdcoa <-> H(+) + CoA + H2O + Dcsptn1coa + FAD + NADPH + NAD(+) in the cytosol. MNXR99353_c, no gene assigned.
- CoA + H2O + Dcsptn1coa + O2 + NAD(+) <-> H(+) + NADH + acetyl-CoA + H2O2 + Tmndnccoa in the cytosol. MNXR99352_c, no gene assigned.
- CoA + H2O + O2 + NAD(+) + Arachdcoa <-> H(+) + NADH + C18:4 fatty acyl-coa + acetyl-CoA + H2O2 in the cytosol. MNXR99343_c, no gene assigned.
- NADH + C18:5 fatty acyl-coa, derived from C20:5 + acetyl-CoA + FADH2 <-> CoA + H2O + Tmndnccoa + FAD + NAD(+) in the cytosol. MNXR99345_c, no gene assigned.
- CoA + H2O + Tmndnccoa + O2 + NAD(+) <-> H(+) + NADH + C18:5 fatty acyl-coa, derived from C20:5 + acetyl-CoA + H2O2 in the cytosol. MNXR99346_c, no gene assigned.
- CoA + C22:0 fatty acyl-coa + H2O + O2 + NAD(+) <-> H(+) + NADH + acetyl-CoA + H2O2 + arachidyl coenzyme A in the cytosol. MNXR99347_c, no gene assigned.
- CoA + C22:1 fatty acyl-coa + H2O + O2 + NAD(+) <-> H(+) + NADH + C20:1 fatty acyl-coa + acetyl-CoA + H2O2 in the cytosol. MNXR99348_c, no gene assigned.
- NADH + acetyl-CoA + FADH2 + Arachdcoa <-> CoA + H2O + FAD + NAD(+) + Adrncoa in the cytosol. MNXR99349_c, no gene assigned.
- H(+) + NADH + O2 + Tetpent3coa <-> 2 H2O + Tethex3coa + NAD(+) in the cytosol. MNXR97254_c, no gene assigned.
- diphosphate + AMP + Tethex3coa <-> CoA + Tethex3 + ATP in the cytosol. MNXR99197_c, no gene assigned.
- CoA + H2O + O2 + Tethex3coa + NAD(+) <-> H(+) + NADH + acetyl-CoA + H2O2 + C226coa in the cytosol. MNXR99366_c, no gene assigned.
- CoA + H2O + O2 + NAD(+) + Adrncoa <-> H(+) + NADH + acetyl-CoA + H2O2 + Arachdcoa in the cytosol. MNXR99350_c, no gene assigned.
- NADH + acetyl-CoA + H2O2 + NADP(+) + Arachdcoa <-> CoA + H2O + Dcsptn1coa + O2 + NADPH + NAD(+) in the cytosol. MNXR99354_c, no gene assigned.
- CoA + H2O + O2 + Tetpent6coa + NAD(+) <-> H(+) + NADH + acetyl-CoA + H2O2 + Dcsptn1coa in the cytosol. MNXR99365_c, no gene assigned.
- 10 CoA + 10 H2O + C226coa + 4 FAD + 10 NAD(+) <-> 6 H(+) + 10 NADH + 11 acetyl-CoA + 4 FADH2 in the cytosol. MNXR99355_c, no gene assigned.
- CoA + H2O + C226coa + NAD(+) <-> H(+) + NADH + acetyl-CoA + Tmndnccoa in the cytosol. MNXR99356_c, no gene assigned.
- NADH + acetyl-CoA + Tmndnccoa + FADH2 + NADP(+) <-> H(+) + CoA + H2O + C226coa + FAD + NADPH + NAD(+) in the cytosol. MNXR99357_c, no gene assigned.
- NADH + acetyl-CoA + H2O2 + Tmndnccoa + NADP(+) <-> CoA + H2O + C226coa + O2 + NADPH + NAD(+) in the cytosol. MNXR99358_c, no gene assigned.
- H(+) + NADH + 3-dehydro-2-deoxy-D-gluconate <-> 2-deoxy-D-gluconate + NAD(+) in the cytosol. MNXR97263_c, no gene assigned.
- NADH + 3-methylcatechol + CO2 <-> NAD(+) + 1,6-dihydroxy-5-methylcyclohexa-2,4-dienecarboxylate in the cytosol. MNXR97354_c, no gene assigned.
- H(+) + NADH + 2,5-didehydro-D-gluconate <-> NAD(+) + 5-dehydro-D-gluconate in the cytosol. MNXR97490_c, no gene assigned.
- H(+) + NADH + 2,3-diketogulonate <-> 3-dehydro-L-gulonate + NAD(+) in the cytosol. MNXR97688_c, no gene assigned.
- H(+) + 3-dehydro-L-gulonate 6-phosphate + ADP <-> ATP + 3-dehydro-L-gulonate in the cytosol. MNXR94909_c, no gene assigned.
- L-gulonate + NAD(+) <-> H(+) + NADH + 3-dehydro-L-gulonate in the cytosol. MNXR100471_c, no gene assigned.
- H(+) + NADPH + 2,3-diketogulonate <-> NADP(+) + 3-dehydro-L-gulonate in the cytosol. MNXR107636_c, no gene assigned.
- CoA + CO2 + H2O + dodecanoyl-CoA + 2 NADP(+) <-> 3 H(+) + Decanoyl-CoA (n-C10:0CoA) + malonyl-CoA + 2 NADPH in the cytosol. MNXR99389_c, no gene assigned.
- CoA + CO2 + H2O + tetradecanoyl-CoA + 2 NADP(+) <-> 3 H(+) + dodecanoyl-CoA + malonyl-CoA + 2 NADPH in the cytosol. MNXR99393_c, no gene assigned.
- H(+) + CoA + (2S,3S)-2-hydroxytridecane-1,2,3-tricarboxylate <-> H2O + dodecanoyl-CoA + oxaloacetate in the cytosol. MNXR108383_c, no gene assigned.
- H(+) + CoA + (3S,4S)-3-hydroxytetradecane-1,3,4-tricarboxylate <-> H2O + 2-oxoglutarate + dodecanoyl-CoA in the cytosol. MNXR108480_c, no gene assigned.
- H(+) + NADH + NH4(+) + 2-oxoglutarate <-> H2O + NAD(+) + L-glutamate in the cytosol. MNXR100085_c, no gene assigned.
- H(+) + 6thf + ADP + phosphate <-> ATP + 5thf + L-glutamate in the cytosol. MNXR99625_c, no gene assigned.
- 4 H2O + 5thf <-> (6S)-5,6,7,8-tetrahydrofolate + 4 L-glutamate in the cytosol. MNXR100121_c, no gene assigned.
- 5-formyltetrahydrofolate + L-glutamate <-> H(+) + N-formyl-L-glutamate + (6S)-5,6,7,8-tetrahydrofolate in the cytosol. MNXR100282_c, no gene assigned.
- N-formyl-L-glutamate + H2O <-> formate + L-glutamate in the cytosol. MNXR101945_c, no gene assigned.
- NADH + CO2 <-> formate + NAD(+) in the cytosol. MNXR99475_c, no gene assigned.
- CO2 + H2 <-> H(+) + formate in the cytosol. MNXR99594_c, no gene assigned.
- H2O + N-formyl-L-methionine <-> formate + L-methionine in the cytosol. MNXR99603_c, no gene assigned.
- formamide + H2O <-> NH4(+) + formate in the cytosol. MNXR99615_c, no gene assigned.
- CO2 + 2 NH4(+) + (S)-ureidoglycolate <-> 2 H(+) + 2 H2O + allantoate in the cytosol. MNXR95768_c, no gene assigned.
- urea + (S)-ureidoglycolate <-> H2O + allantoate in the cytosol. MNXR95767_c, no gene assigned.
- H(+) + allantoate <-> H2O + allantoin in the cytosol. MNXR95769_c, no gene assigned.
- CO2 + allantoin <-> H(+) + 5-hydroxy-2-oxo-4-ureido-2,5-dihydro-1H-imidazole-5-carboxylate in the cytosol. MNXR96142_c, no gene assigned.
- 5-hydroxyisourate + H2O <-> H(+) + 5-hydroxy-2-oxo-4-ureido-2,5-dihydro-1H-imidazole-5-carboxylate in the cytosol. MNXR100652_c, no gene assigned.
- CO2 + (S)-allantoin <-> H(+) + 5-hydroxy-2-oxo-4-ureido-2,5-dihydro-1H-imidazole-5-carboxylate in the cytosol. MNXR110386_c, no gene assigned.
- (R)-(-)-allantoin + CO2 <-> H(+) + 5-hydroxy-2-oxo-4-ureido-2,5-dihydro-1H-imidazole-5-carboxylate in the cytosol. MNXR110387_c, no gene assigned.
- CO2 + H2O2 + allantoin <-> 2 H2O + O2 + urate in the cytosol. MNXR105159_c, no gene assigned.
- H(+) + urea + alloxan <-> H2O2 + urate in the cytosol. MNXR103755_c, no gene assigned.
- 5-hydroxyisourate + H2O2 <-> H2O + O2 + urate in the cytosol. MNXR105144_c, no gene assigned.
- xanthine + H2O + NAD(+) <-> H(+) + NADH + urate in the cytosol. MNXR105225_c, no gene assigned.
- xanthine + H2O + O2 <-> H2O2 + urate in the cytosol. MNXR105228_c, no gene assigned.
- alpha-D-ribose 1-phosphate + urate <-> urate D-ribonucleoside + phosphate in the cytosol. MNXR107640_c, no gene assigned.
- 5-hydroxyisourate + H2O + NAD(+) <-> H(+) + NADH + O2 + urate in the cytosol. MNXR112934_c, no gene assigned.
- NH4(+) + urate <-> H(+) + H2O + 8-oxoguanine in the cytosol. MNXR113276_c, no gene assigned.
- CO2 + succinate + urate <-> xanthine + 2-oxoglutarate + O2 in the cytosol. MNXR114231_c, no gene assigned.
- H(+) + NADH + xanthine <-> H2O + hypoxanthine + NAD(+) in the cytosol. MNXR100747_c, no gene assigned.
- hypoxanthine + D-ribose <-> H2O + inosine in the cytosol. MNXR100844_c, no gene assigned.
- H(+) + IMP + ADP <-> ATP + inosine in the cytosol. MNXR100845_c, no gene assigned.
- IMP + H2O <-> inosine + phosphate in the cytosol. MNXR102030_c, no gene assigned.
- hypoxanthine + alpha-D-ribose 1-phosphate <-> inosine + phosphate in the cytosol. MNXR103347_c, no gene assigned.
- 2 H2O + 2 5'-dehydroinosine <-> 2 inosine + O2 in the cytosol. MNXR106362_c, no gene assigned.
- H(+) + H2O + 9-riburonosylhypoxanthine <-> inosine + O2 in the cytosol. MNXR109859_c, no gene assigned.
- IMP + (-)-carbovir <-> inosine + carbovir monophosphate in the cytosol. MNXR124856_c, no gene assigned.
- D-ribose 1-phosphate + hypoxanthine <-> inosine + phosphate in the cytosol. MNXR132656_c, no gene assigned.
- carbovir diphosphate + ADP <-> ATP + carbovir monophosphate in the cytosol. MNXR125339_c, no gene assigned.
- hypoxanthine + 2-deoxy-alpha-D-ribose 1-phosphate <-> phosphate + 2'-deoxyinosine in the cytosol. MNXR103348_c, no gene assigned.
- H(+) + dIMP + ADP <-> ATP + 2'-deoxyinosine in the cytosol. MNXR97464_c, no gene assigned.
- dIMP + H2O <-> phosphate + 2'-deoxyinosine in the cytosol. MNXR102031_c, no gene assigned.
- adenine + 2'-deoxyinosine <-> hypoxanthine + 2'-deoxyadenosine in the cytosol. MNXR131047_c, no gene assigned.